One subsystem of gapfilled_cpd00017_c0 (C-CoMP-STC/GEM-mit1002), a genome-scale metabolic model of an organism or community that the file does not name: 3 reactions and 5 genes.
The model file names no subsystems; reactions are grouped by the subsystem or pathway that their identifiers have in BiGG, VMH, KEGG or MetaCyc, so a group may be only a fragment of its pathway.

1. 5-demethylubiquinone-8 methyltransferase, EC 2.1.1.64
   S-Adenosyl-L-methionine + 2-Octaprenyl-3-methyl-5-hydroxy-6-methoxy-1,4-benzoquinol ⇌ S-Adenosyl-homocysteine + H+ + Ubiquinol-8  (cytosol)
   Genes: 3656 or 2109

2. 2-Octaprenyl-6-methoxy-benzoquinol methylase, EC 2.1.1.201
   S-Adenosyl-L-methionine + 2-Octaprenyl-6-methoxy-1,4-benzoquinol ⇌ S-Adenosyl-homocysteine + H+ + 2-Octaprenyl3-methyl-6-methoxy- 1,4-benzoquinol  (cytosol)
   Genes: 3512

3. GTP 7,8-8,9-dihydrolase, EC 3.5.4.16
   H2O + GTP → Formate + H+ + 7,8-Dihydroneopterin 3'-triphosphate  (cytosol)
   Genes: 3740 or 3636

Subsystem: superpathway of chorismate metabolism